Pathway: Biosynthesis of secondary metabolites - Streptococcus pneumoniae TCH8431/19A (serotype 19A) (part 1 of 2)
KEGG pathway snc01110
Organism: Streptococcus pneumoniae TCH8431/19A (serotype 19A) (Prokaryotes > Bacteria > Bacilli > Streptococcus)
Derived from the reference map by orthology, which does not show that the pathway is active here.
Only part of this genome's gene assignments is listed here.
Class: Pathway map

Valine/isoleucine biosynthesis, pyruvate => valine / 2-oxobutanoate => isoleucine (module M00019, complete in this genome)
1. Pyruvate <=> (S)-2-Acetolactate. (S)-2-Acetolactate + CO2 <=> 2 Pyruvate (R00226, EC 2.2.1.6). Catalysed by acetolactate synthase I/II/III large subunit: ilvB (HMPREF0837_10737); acetolactate synthase I/III small subunit: ilvN (HMPREF0837_10738).
2. (S)-2-Acetolactate <=> 3-Hydroxy-3-methyl-2-oxobutanoic acid (R05071, EC 1.1.1.86). Catalysed by ketol-acid reductoisomerase: ilvC (HMPREF0837_10739).
3. 3-Hydroxy-3-methyl-2-oxobutanoic acid <=> (R)-2,3-Dihydroxy-3-methylbutanoate. (R)-2,3-Dihydroxy-3-methylbutanoate + NADP+ <=> 3-Hydroxy-3-methyl-2-oxobutanoic acid + NADPH + H+ (R04440, EC 1.1.1.86). Catalysed by ketol-acid reductoisomerase: ilvC.
- Alternative to steps 2-3: (S)-2-Acetolactate => (R)-2,3-Dihydroxy-3-methylbutanoate. (R)-2,3-Dihydroxy-3-methylbutanoate + NADP+ <=> (S)-2-Acetolactate + NADPH + H+ (R04439, EC 1.1.1.86). Catalysed by ketol-acid reductoisomerase: ilvC.
4. (R)-2,3-Dihydroxy-3-methylbutanoate <=> 3-Methyl-2-oxobutanoic acid. (R)-2,3-Dihydroxy-3-methylbutanoate <=> 3-Methyl-2-oxobutanoic acid + H2O (R04441, EC 4.2.1.9). Catalysed by dihydroxy-acid dehydratase: ilvD (HMPREF0837_10128).
5. 3-Methyl-2-oxobutanoic acid <=> L-Valine. L-Valine + 2-Oxoglutarate <=> 3-Methyl-2-oxobutanoic acid + L-Glutamate (R01214, EC 2.6.1.42). Catalysed by branched-chain amino acid aminotransferase: ilvE (HMPREF0837_11635).
6. New starting compound: 2-Oxobutanoate <=> (S)-2-Aceto-2-hydroxybutanoate. Pyruvate + 2-Oxobutanoate <=> (S)-2-Aceto-2-hydroxybutanoate + CO2 (R08648, EC 2.2.1.6). Catalysed by acetolactate synthase I/II/III large subunit: ilvB; acetolactate synthase I/III small subunit: ilvN.
7. (S)-2-Aceto-2-hydroxybutanoate <=> (R)-3-Hydroxy-3-methyl-2-oxopentanoate (R05069, EC 1.1.1.86). Catalysed by ketol-acid reductoisomerase: ilvC.
8. (R)-3-Hydroxy-3-methyl-2-oxopentanoate <=> (R)-2,3-Dihydroxy-3-methylpentanoate. (R)-2,3-Dihydroxy-3-methylpentanoate + NADP+ <=> (R)-3-Hydroxy-3-methyl-2-oxopentanoate + NADPH + H+ (R05068, EC 1.1.1.86). Catalysed by ketol-acid reductoisomerase: ilvC.
9. (R)-2,3-Dihydroxy-3-methylpentanoate <=> (S)-3-Methyl-2-oxopentanoic acid. (R)-2,3-Dihydroxy-3-methylpentanoate <=> (S)-3-Methyl-2-oxopentanoic acid + H2O (R05070, EC 4.2.1.9). Catalysed by dihydroxy-acid dehydratase: ilvD.
10. (S)-3-Methyl-2-oxopentanoic acid <=> L-Isoleucine. L-Isoleucine + 2-Oxoglutarate <=> (S)-3-Methyl-2-oxopentanoic acid + L-Glutamate (R02199, EC 2.6.1.42). Catalysed by branched-chain amino acid aminotransferase: ilvE.

Riboflavin biosynthesis, plants and bacteria, GTP => riboflavin/FMN/FAD (module M00125, complete in this genome)
1. GTP <=> 2,5-Diamino-6-(5-phospho-D-ribosylamino)pyrimidin-4(3H)-one. GTP + 4 H2O <=> Formate + 2,5-Diamino-6-(5-phospho-D-ribosylamino)pyrimidin-4(3H)-one + 2 Orthophosphate (R00425, EC 3.5.4.25). Catalysed by 3,4-dihydroxy 2-butanone 4-phosphate synthase / GTP cyclohydrolase II: ribB (HMPREF0837_10476).
2. 2,5-Diamino-6-(5-phospho-D-ribosylamino)pyrimidin-4(3H)-one <=> 5-Amino-6-(5'-phosphoribosylamino)uracil. 2,5-Diamino-6-(5-phospho-D-ribosylamino)pyrimidin-4(3H)-one + H2O <=> 5-Amino-6-(5'-phosphoribosylamino)uracil + Ammonia (R03459, EC 3.5.4.26). Catalysed by diaminohydroxyphosphoribosylaminopyrimidine deaminase / 5-amino-6-(5-phosphoribosylamino)uracil reductase: ribD (HMPREF0837_10478).
3. 5-Amino-6-(5'-phosphoribosylamino)uracil <=> 5-Amino-6-(5'-phospho-D-ribitylamino)uracil. 5-Amino-6-(5'-phospho-D-ribitylamino)uracil + NADP+ <=> 5-Amino-6-(5'-phosphoribosylamino)uracil + NADPH + H+ (R03458, EC 1.1.1.193). Catalysed by diaminohydroxyphosphoribosylaminopyrimidine deaminase / 5-amino-6-(5-phosphoribosylamino)uracil reductase: ribD.
4. 5-Amino-6-(5'-phospho-D-ribitylamino)uracil <=> 5-Amino-6-(1-D-ribitylamino)uracil. 5-Amino-6-(5'-phospho-D-ribitylamino)uracil + H2O <=> 5-Amino-6-(1-D-ribitylamino)uracil + Orthophosphate (R07280, EC 3.1.3.104). Catalysed by 5-amino-6-(5-phospho-D-ribitylamino)uracil phosphatase: HMPREF0837_10602.
5. New starting compound: D-Ribulose 5-phosphate <=> L-3,4-Dihydroxybutan-2-one 4-phosphate. D-Ribulose 5-phosphate <=> L-3,4-Dihydroxybutan-2-one 4-phosphate + Formate (R07281, EC 4.1.99.12). Catalysed by 3,4-dihydroxy 2-butanone 4-phosphate synthase / GTP cyclohydrolase II: ribB.
6. 5-Amino-6-(1-D-ribitylamino)uracil + L-3,4-Dihydroxybutan-2-one 4-phosphate <=> 6,7-Dimethyl-8-(D-ribityl)lumazine. 5-Amino-6-(1-D-ribitylamino)uracil + L-3,4-Dihydroxybutan-2-one 4-phosphate <=> 6,7-Dimethyl-8-(D-ribityl)lumazine + 2 H2O + Orthophosphate (R04457, EC 2.5.1.78). Catalysed by 6,7-dimethyl-8-ribityllumazine synthase: ribH (HMPREF0837_10475).
7. 6,7-Dimethyl-8-(D-ribityl)lumazine <=> Riboflavin. 2 6,7-Dimethyl-8-(D-ribityl)lumazine <=> Riboflavin + 5-Amino-6-(1-D-ribitylamino)uracil (R00066, EC 2.5.1.9). Catalysed by riboflavin synthase: ribE (HMPREF0837_10477).
8. Riboflavin <=> FMN. ATP + Riboflavin <=> ADP + FMN (R00549, EC 2.7.1.26). Catalysed by riboflavin kinase / FMN adenylyltransferase: ribF (HMPREF0837_11371).
9. FMN <=> FAD. ATP + FMN <=> Diphosphate + FAD (R00161, EC 2.7.7.2). Catalysed by riboflavin kinase / FMN adenylyltransferase: ribF.

Tryptophan biosynthesis, chorismate => tryptophan (module M00023, complete in this genome)
1. Chorismate <=> Anthranilate. Chorismate + Ammonia <=> Anthranilate + Pyruvate + H2O (R00985, EC 4.1.3.27). Catalysed by anthranilate synthase component I: trpE (HMPREF0837_12044); anthranilate synthase component II: HMPREF0837_12043. Alternatively: Chorismate + L-Glutamine <=> Anthranilate + Pyruvate + L-Glutamate (R00986, EC 4.1.3.27). Catalysed by anthranilate synthase component I: trpE; anthranilate synthase component II: HMPREF0837_12043.
2. Anthranilate <=> N-(5-Phospho-D-ribosyl)anthranilate. N-(5-Phospho-D-ribosyl)anthranilate + Diphosphate <=> Anthranilate + 5-Phospho-alpha-D-ribose 1-diphosphate (R01073, EC 2.4.2.18). Catalysed by anthranilate phosphoribosyltransferase: trpD (HMPREF0837_12042).
3. N-(5-Phospho-D-ribosyl)anthranilate <=> 1-(2-Carboxyphenylamino)-1-deoxy-D-ribulose 5-phosphate (R03509, EC 5.3.1.24). Catalysed by phosphoribosylanthranilate isomerase: trpF (HMPREF0837_12040).
4. 1-(2-Carboxyphenylamino)-1-deoxy-D-ribulose 5-phosphate <=> Indoleglycerol phosphate. 1-(2-Carboxyphenylamino)-1-deoxy-D-ribulose 5-phosphate <=> Indoleglycerol phosphate + CO2 + H2O (R03508, EC 4.1.1.48). Catalysed by indole-3-glycerol phosphate synthase: trpC (HMPREF0837_12041).
5. Indoleglycerol phosphate <=> L-Tryptophan. L-Serine + Indoleglycerol phosphate <=> L-Tryptophan + D-Glyceraldehyde 3-phosphate + H2O (R02722, EC 4.2.1.20). Catalysed by tryptophan synthase alpha chain: trpA (HMPREF0837_12038); tryptophan synthase beta chain: trpB (HMPREF0837_12039).

Threonine biosynthesis, aspartate => homoserine => threonine (module M00018, complete in this genome)
1. L-Aspartate <=> 4-Phospho-L-aspartate. ATP + L-Aspartate <=> ADP + 4-Phospho-L-aspartate (R00480, EC 2.7.2.4). Catalysed by aspartate kinase: HMPREF0837_10704.
2. 4-Phospho-L-aspartate <=> L-Aspartate 4-semialdehyde. L-Aspartate 4-semialdehyde + Orthophosphate + NADP+ <=> 4-Phospho-L-aspartate + NADPH + H+ (R02291, EC 1.2.1.11). Catalysed by aspartate-semialdehyde dehydrogenase: asd (HMPREF0837_11463).
3. L-Aspartate 4-semialdehyde <=> L-Homoserine. L-Homoserine + NAD+ <=> L-Aspartate 4-semialdehyde + NADH + H+ (R01773, EC 1.1.1.3). Catalysed by homoserine dehydrogenase: HMPREF0837_11188. Alternatively: L-Homoserine + NADP+ <=> L-Aspartate 4-semialdehyde + NADPH + H+ (R01775, EC 1.1.1.3). Catalysed by homoserine dehydrogenase: HMPREF0837_11188.
4. L-Homoserine <=> O-Phospho-L-homoserine. ATP + L-Homoserine <=> ADP + O-Phospho-L-homoserine (R01771, EC 2.7.1.39). Catalysed by homoserine kinase: thrB (HMPREF0837_11189).
5. O-Phospho-L-homoserine <=> L-Threonine. O-Phospho-L-homoserine + H2O <=> L-Threonine + Orthophosphate (R01466, EC 4.2.3.1). Catalysed by threonine synthase: thrC (HMPREF0837_10063).

dTDP-L-Rha biosynthesis, Glc-1P => dTDP-L-Rha (module M00793, complete in this genome)
1. D-Glucose 1-phosphate <=> dTDP-glucose. dTTP + D-Glucose 1-phosphate <=> Diphosphate + dTDP-glucose (R02328, EC 2.7.7.24). Catalysed by glucose-1-phosphate thymidylyltransferase: rfbA (HMPREF0837_10657).
2. dTDP-glucose <=> dTDP-4-oxo-6-deoxy-D-glucose. dTDP-glucose <=> dTDP-4-oxo-6-deoxy-D-glucose + H2O (R06513, EC 4.2.1.46). Catalysed by dTDP-glucose 4,6-dehydratase: rfbB (HMPREF0837_10659).
3. dTDP-4-oxo-6-deoxy-D-glucose <=> dTDP-4-dehydro-beta-L-rhamnose (R06514, EC 5.1.3.13). Catalysed by dTDP-4-dehydrorhamnose 3,5-epimerase: HMPREF0837_10658.
4. dTDP-4-dehydro-beta-L-rhamnose <=> dTDP-L-rhamnose. dTDP-L-rhamnose + NADP+ <=> dTDP-4-dehydro-beta-L-rhamnose + NADPH + H+ (R02777, EC 1.1.1.133). Catalysed by dTDP-4-dehydrorhamnose reductase: rfbD (HMPREF0837_10660).

C10-C20 isoprenoid biosynthesis, bacteria (module M00364, complete in this genome)
1. Dimethylallyl diphosphate + Isopentenyl diphosphate <=> Geranyl diphosphate. Dimethylallyl diphosphate + Isopentenyl diphosphate <=> Diphosphate + Geranyl diphosphate (R01658, EC 2.5.1.1). Catalysed by geranylgeranyl diphosphate synthase, type II: HMPREF0837_11294.
2. Geranyl diphosphate + Isopentenyl diphosphate <=> trans,trans-Farnesyl diphosphate. Geranyl diphosphate + Isopentenyl diphosphate <=> Diphosphate + trans,trans-Farnesyl diphosphate (R02003, EC 2.5.1.10). Catalysed by geranylgeranyl diphosphate synthase, type II: HMPREF0837_11294.
3. trans,trans-Farnesyl diphosphate + Isopentenyl diphosphate <=> Geranylgeranyl diphosphate. trans,trans-Farnesyl diphosphate + Isopentenyl diphosphate <=> Diphosphate + Geranylgeranyl diphosphate (R02061, EC 2.5.1.29). Catalysed by geranylgeranyl diphosphate synthase, type II: HMPREF0837_11294.

Cysteine biosynthesis, serine => cysteine (module M00021, complete in this genome)
1. L-Serine <=> O-Acetyl-L-serine. L-Serine + Acetyl-CoA <=> O-Acetyl-L-serine + CoA (R00586, EC 2.3.1.30). Catalysed by serine O-acetyltransferase: cysE (HMPREF0837_10882).
2. O-Acetyl-L-serine + Hydrogen sulfide <=> L-Cysteine. O-Acetyl-L-serine + Hydrogen sulfide <=> L-Cysteine + Acetate (R00897, EC 2.5.1.47). Catalysed by cysteine synthase: cysK (HMPREF0837_10224).

Lysine biosynthesis, DAP aminotransferase pathway, aspartate => lysine (module M00527, partly present)
1. L-Aspartate <=> 4-Phospho-L-aspartate. Reaction R00480 (HMPREF0837_10704), as in step 1 of module M00018.
2. 4-Phospho-L-aspartate <=> L-Aspartate 4-semialdehyde. Reaction R02291 (asd), as in step 2 of module M00018.
3. L-Aspartate 4-semialdehyde <=> (2S,4S)-4-Hydroxy-2,3,4,5-tetrahydrodipicolinate. L-Aspartate 4-semialdehyde + Pyruvate <=> (2S,4S)-4-Hydroxy-2,3,4,5-tetrahydrodipicolinate + H2O (R10147, EC 4.3.3.7). Catalysed by 4-hydroxy-tetrahydrodipicolinate synthase: dapA (HMPREF0837_11462).
4. (2S,4S)-4-Hydroxy-2,3,4,5-tetrahydrodipicolinate <=> 2,3,4,5-Tetrahydrodipicolinate. 2,3,4,5-Tetrahydrodipicolinate + NAD+ + H2O <=> (2S,4S)-4-Hydroxy-2,3,4,5-tetrahydrodipicolinate + NADH + H+ (R04198, EC 1.17.1.8). Catalysed by 4-hydroxy-tetrahydrodipicolinate reductase: dapB (HMPREF0837_11793). Alternatively: 2,3,4,5-Tetrahydrodipicolinate + NADP+ + H2O <=> (2S,4S)-4-Hydroxy-2,3,4,5-tetrahydrodipicolinate + NADPH + H+ (R04199, EC 1.17.1.8). Catalysed by 4-hydroxy-tetrahydrodipicolinate reductase: dapB.
5. 2,3,4,5-Tetrahydrodipicolinate <=> LL-2,6-Diaminoheptanedioate. Reaction R07613.
6. LL-2,6-Diaminoheptanedioate <=> meso-2,6-Diaminoheptanedioate. Reaction R02735.
7. meso-2,6-Diaminoheptanedioate <=> L-Lysine. meso-2,6-Diaminoheptanedioate <=> L-Lysine + CO2 (R00451, EC 4.1.1.20). Catalysed by diaminopimelate decarboxylase: HMPREF0837_12246.

Shikimate pathway, phosphoenolpyruvate + erythrose-4P => chorismate (module M00022, partly present)
1. Phosphoenolpyruvate + D-Erythrose 4-phosphate <=> 2-Dehydro-3-deoxy-D-arabino-heptonate 7-phosphate. Phosphoenolpyruvate + D-Erythrose 4-phosphate + H2O <=> 2-Dehydro-3-deoxy-D-arabino-heptonate 7-phosphate + Orthophosphate (R01826, EC 2.5.1.54). Catalysed by 3-deoxy-7-phosphoheptulonate synthase: HMPREF0837_11942, HMPREF0837_11943.
2. 2-Dehydro-3-deoxy-D-arabino-heptonate 7-phosphate <=> 3-Dehydroquinate. 2-Dehydro-3-deoxy-D-arabino-heptonate 7-phosphate <=> 3-Dehydroquinate + Orthophosphate (R03083, EC 4.2.3.4). Catalysed by 3-dehydroquinate synthase: aroB (HMPREF0837_11173).
3. 3-Dehydroquinate <=> 3-Dehydroshikimate. 3-Dehydroquinate <=> 3-Dehydroshikimate + H2O (R03084, EC 4.2.1.10). Catalysed by 3-dehydroquinate dehydratase I: aroD (HMPREF0837_11171).
4. 3-Dehydroshikimate <=> Shikimate. Reaction R02413.
5. Shikimate <=> Shikimate 3-phosphate. ATP + Shikimate <=> ADP + Shikimate 3-phosphate (R02412, EC 2.7.1.71). Catalysed by shikimate kinase: aroK (HMPREF0837_11178).
6. Shikimate 3-phosphate <=> 5-O-(1-Carboxyvinyl)-3-phosphoshikimate. Phosphoenolpyruvate + Shikimate 3-phosphate <=> Orthophosphate + 5-O-(1-Carboxyvinyl)-3-phosphoshikimate (R03460, EC 2.5.1.19). Catalysed by 3-phosphoshikimate 1-carboxyvinyltransferase: aroA (HMPREF0837_11177).
7. 5-O-(1-Carboxyvinyl)-3-phosphoshikimate <=> Chorismate. 5-O-(1-Carboxyvinyl)-3-phosphoshikimate <=> Chorismate + Orthophosphate (R01714, EC 4.2.3.5). Catalysed by chorismate synthase: aroC (HMPREF0837_11174).

C5 isoprenoid biosynthesis, mevalonate pathway (module M00095, partly present)
1. Acetyl-CoA <=> Acetoacetyl-CoA. Reaction R00238.
2. Acetoacetyl-CoA + Acetyl-CoA <=> (S)-3-Hydroxy-3-methylglutaryl-CoA. (S)-3-Hydroxy-3-methylglutaryl-CoA + CoA <=> Acetyl-CoA + H2O + Acetoacetyl-CoA (R01978, EC 2.3.3.10). Catalysed by hydroxymethylglutaryl-CoA synthase: HMPREF0837_11970.
3. (S)-3-Hydroxy-3-methylglutaryl-CoA <=> (R)-Mevalonate. Reaction R02082.
4. (R)-Mevalonate <=> (R)-5-Phosphomevalonate. ATP + (R)-Mevalonate <=> ADP + (R)-5-Phosphomevalonate (R02245, EC 2.7.1.36). Catalysed by mevalonate kinase: mvk (HMPREF0837_10679).
5. (R)-5-Phosphomevalonate <=> (R)-5-Diphosphomevalonate. ATP + (R)-5-Phosphomevalonate <=> ADP + (R)-5-Diphosphomevalonate (R03245, EC 2.7.4.2). Catalysed by phosphomevalonate kinase: HMPREF0837_10681.
6. (R)-5-Diphosphomevalonate <=> Isopentenyl diphosphate. ATP + (R)-5-Diphosphomevalonate <=> ADP + Orthophosphate + Isopentenyl diphosphate + CO2 (R01121, EC 4.1.1.33). Catalysed by diphosphomevalonate decarboxylase: mvaD (HMPREF0837_10680).
7. Isopentenyl diphosphate <=> Dimethylallyl diphosphate (R01123, EC 5.3.3.2). Catalysed by isopentenyl-diphosphate Delta-isomerase: fni (HMPREF0837_10682).

Trehalose biosynthesis, D-glucose-1P => trehalose (module M00565, partly present)
1. D-Glucose 1-phosphate <=> ADP-glucose. ATP + D-Glucose 1-phosphate <=> Diphosphate + ADP-glucose (R00948, EC 2.7.7.27). Catalysed by glucose-1-phosphate adenylyltransferase: glgD (HMPREF0837_11357), glgC (HMPREF0837_11358).
2. ADP-glucose <=> Amylose. ADP-glucose + Amylose <=> ADP + Amylose (R02421, EC 2.4.1.21). Catalysed by starch synthase: glgA (HMPREF0837_11356).
3. Amylose <=> Starch (R02110, EC 2.4.1.18). Catalysed by 1,4-alpha-glucan branching enzyme: glgB (HMPREF0837_11359).
4. Starch <=> Maltodextrin. Reaction R11261.
5. Maltodextrin <=> 1-alpha-D-[(1->4)-alpha-D-Glucosyl](n-1)-alpha-D-glucopyranoside. Reaction R01824.
6. 1-alpha-D-[(1->4)-alpha-D-Glucosyl](n-1)-alpha-D-glucopyranoside <=> alpha,alpha-Trehalose. Reaction R11256.

Ornithine-ammonia cycle (module M00978, partly present)
1. Ammonia <=> L-Glutamine. ATP + L-Glutamate + Ammonia <=> ADP + Orthophosphate + L-Glutamine (R00253, EC 6.3.1.2). Catalysed by glutamine synthetase: glnA (HMPREF0837_10797).
2. L-Glutamine <=> Carbamoyl phosphate. 2 ATP + L-Glutamine + HCO3- + H2O <=> 2 ADP + Orthophosphate + L-Glutamate + Carbamoyl phosphate (R00575, EC 6.3.5.5). Catalysed by carbamoyl-phosphate synthase large subunit: carB (HMPREF0837_11226); carbamoyl-phosphate synthase small subunit: carA (HMPREF0837_11225).
3. Carbamoyl phosphate <=> L-Citrulline. Carbamoyl phosphate + L-Ornithine <=> Orthophosphate + L-Citrulline (R01398, EC 2.1.3.3). Catalysed by ornithine carbamoyltransferase: argF (HMPREF0837_10151).
4. L-Citrulline <=> N-(L-Arginino)succinate. Reaction R01954.
5. N-(L-Arginino)succinate <=> L-Arginine. Reaction R01086.
6. L-Arginine <=> CO2 + Ammonia. Reaction R13308.

Phenylalanine biosynthesis, chorismate => phenylpyruvate => phenylalanine (module M00024, partly present)
1. Chorismate <=> Prephenate (R01715, EC 5.4.99.5). Catalysed by chorismate mutase: HMPREF0837_11204.
2. Prephenate <=> Phenylpyruvate. Prephenate <=> Phenylpyruvate + H2O + CO2 (R01373, EC 4.2.1.51). Catalysed by prephenate dehydratase: HMPREF0837_11179.
3. Phenylpyruvate <=> L-Phenylalanine. Reaction R00694.

Further reactions
- (S)-3-Hydroxy-3-methylglutaryl-CoA <=> (R)-Mevalonate. (R)-Mevalonate + CoA + 2 NAD+ <=> (S)-3-Hydroxy-3-methylglutaryl-CoA + 2 NADH + 2 H+ (R02081, EC 1.1.1.88). Catalysed by hydroxymethylglutaryl-CoA reductase: HMPREF0837_11969.
- Protoporphyrin <=> Heme. Protoporphyrin + Fe2+ <=> Heme + 2 H+ (R00310, EC 4.98.1.1). Catalysed by protoporphyrin/coproporphyrin ferrochelatase: hemH (HMPREF0837_11467).
- 2-Phosphoglycolate <=> Glycolate. 2-Phosphoglycolate + H2O <=> Glycolate + Orthophosphate (R01334, EC 3.1.3.18). Catalysed by phosphoglycolate phosphatase: HMPREF0837_10393.
- Glycine <=> L-Serine. 5,10-Methylenetetrahydrofolate + Glycine + H2O <=> Tetrahydrofolate + L-Serine (R00945, EC 2.1.2.1). Catalysed by glycine hydroxymethyltransferase: glyA (HMPREF0837_11454).
- Glycine <=> Ammonia. Glycine + Tetrahydrofolate + NAD+ <=> 5,10-Methylenetetrahydrofolate + Ammonia + CO2 + NADH + H+ (R01221, EC 1.4.1.27). Catalysed by dihydrolipoyl dehydrogenase: lpdA (HMPREF0837_11334).
- D-Fructose 6-phosphate <=> D-Mannose 6-phosphate. D-Mannose 6-phosphate <=> D-Fructose 6-phosphate (R00772, EC 5.3.1.8). Catalysed by mannose-6-phosphate isomerase: manA (HMPREF0837_11020).
- Indoleglycerol phosphate <=> Indole. Indoleglycerol phosphate <=> Indole + D-Glyceraldehyde 3-phosphate (R02340, EC 4.2.1.20). Catalysed by tryptophan synthase alpha chain: trpA; tryptophan synthase beta chain: trpB.
- L-Methionine <=> S-Adenosyl-L-methionine. Orthophosphate + Diphosphate + S-Adenosyl-L-methionine <=> ATP + L-Methionine + H2O (R00177, EC 2.5.1.6). Catalysed by S-adenosylmethionine synthetase: metK (HMPREF0837_11044).
- alpha-Isopropylmalate <=> 2-Isopropylmaleate. alpha-Isopropylmalate <=> 2-Isopropylmaleate + H2O (R03968, EC 4.2.1.33). Catalysed by 3-isopropylmalate/(R)-2-methylmalate dehydratase small subunit: HMPREF0837_11246.
- (2R,3S)-3-Isopropylmalate <=> 2-Isopropylmaleate. (2R,3S)-3-Isopropylmalate <=> 2-Isopropylmaleate + H2O (R04001, EC 4.2.1.33). Catalysed by 3-isopropylmalate/(R)-2-methylmalate dehydratase small subunit: HMPREF0837_11246.
- (2R,3S)-3-Isopropylmalate <=> (2S)-2-Isopropyl-3-oxosuccinate. (2R,3S)-3-Isopropylmalate + NAD+ <=> (2S)-2-Isopropyl-3-oxosuccinate + NADH + H+ (R04426, EC 1.1.1.85). Catalysed by 3-isopropylmalate dehydrogenase: leuB (HMPREF0837_11244).
- L-Arogenate <=> L-Phenylalanine. L-Arogenate <=> L-Phenylalanine + H2O + CO2 (R00691, EC 4.2.1.51). Catalysed by prephenate dehydratase: HMPREF0837_11179.
- trans,trans-Farnesyl diphosphate <=> di-trans,poly-cis-Undecaprenyl diphosphate. trans,trans-Farnesyl diphosphate + 8 Isopentenyl diphosphate <=> di-trans,poly-cis-Undecaprenyl diphosphate + 8 Diphosphate (R06447, EC 2.5.1.31). Catalysed by undecaprenyl diphosphate synthase: uppS (HMPREF0837_10577).
- Acyl-carrier protein + Malonyl-CoA <=> Malonyl-[acyl-carrier protein]. Malonyl-CoA + Acyl-carrier protein <=> CoA + Malonyl-[acyl-carrier protein] (R01626, EC 2.3.1.39). Catalysed by [acyl-carrier-protein] S-malonyltransferase: fabD (HMPREF0837_10711).
- Acetyl-CoA <=> Malonyl-CoA. ATP + Acetyl-CoA + HCO3- <=> ADP + Orthophosphate + Malonyl-CoA (R00742, EC 6.4.1.2). Catalysed by acetyl-CoA carboxylase, biotin carboxylase subunit: accC (HMPREF0837_10716); acetyl-CoA carboxylase carboxyl transferase subunit alpha: accA (HMPREF0837_10718); acetyl-CoA carboxylase carboxyl transferase subunit beta: accD (HMPREF0837_10717); acetyl-CoA carboxylase biotin carboxyl carrier protein: accB (HMPREF0837_10714).
- Malonyl-CoA <=> Dodecanoyl-[acyl-carrier protein]. Malonyl-CoA + Acetyl-CoA <=> Dodecanoyl-[acyl-carrier protein] (R11671). Catalysed by 3-oxoacyl-[acyl-carrier protein] reductase: fabG (HMPREF0837_10712), HMPREF0837_11699; [acyl-carrier-protein] S-malonyltransferase: fabD.
- Pyruvate <=> Phosphoenolpyruvate. ATP + Pyruvate <=> ADP + Phosphoenolpyruvate (R00200, EC 2.7.1.40). Catalysed by pyruvate kinase: pyk (HMPREF0837_11593).
- Pyruvate <=> Acetyl-CoA. Pyruvate + CoA + NAD+ <=> Acetyl-CoA + CO2 + NADH + H+ (R00209, EC 1.2.1.104). Catalysed by pyruvate dehydrogenase E1 component subunit alpha: HMPREF0837_11331; pyruvate dehydrogenase E1 component subunit beta: HMPREF0837_11332; dihydrolipoyl dehydrogenase: lpdA; pyruvate dehydrogenase E2 component (dihydrolipoyllysine-residue acetyltransferase): HMPREF0837_11333.
- Dimethylallyl diphosphate <=> tRNA containing 6-isopentenyladenosine. Dimethylallyl diphosphate + tRNA adenine <=> Diphosphate + tRNA containing 6-isopentenyladenosine (R01122, EC 2.5.1.75). Catalysed by tRNA dimethylallyltransferase: miaA (HMPREF0837_10963).
- (S)-2-Acetolactate <=> (R)-Acetoin. (S)-2-Acetolactate <=> (R)-Acetoin + CO2 (R02948, EC 4.1.1.5). Catalysed by acetolactate decarboxylase: budA (HMPREF0837_11155).
- L-Valine <=> 3-Methyl-2-oxobutanoic acid. L-Valine + Pyruvate <=> 3-Methyl-2-oxobutanoic acid + L-Alanine (R01215, EC 2.6.1.66). Catalysed by alanine-synthesizing transaminase: HMPREF0837_12263.
- 2-Oxoglutarate <=> Succinyl-CoA. 2-Oxoglutarate + CoA + NAD+ <=> Succinyl-CoA + CO2 + NADH + H+ (R08549, EC 1.2.1.105). Catalysed by dihydrolipoyl dehydrogenase: lpdA.
